KBase model GCF_001465835.2: Fatty acid biosynthesis
Organism: Planococcus kocurii
35 reactions and 36 genes.
The model file names no subsystems; reactions are grouped by the subsystem or pathway that their identifiers have in BiGG, VMH, KEGG or MetaCyc, so a group may be only a fragment of its pathway.

1. Butyryl-[acyl-carrier protein]:malonyl-CoA C-acyltransferase(decarboxylating, oxoacyl- and enoyl-reducing and thioester-hydrolysing) (rxn05353_c0), EC 1.3.1.10
   NADPH + 2 H+ + But-2-enoyl-[acyl-carrier protein] → NADP + Butyryl-ACP  (cytosol)
   Genes: AUO94_RS03960
   KEGG R04430

2. butyryl-[acyl-carrier protein]:malonyl-[acyl-carrier-protein] C-acyltransferase (decarboxylating) (rxn05346_c0), EC 2.3.1.179, 2.3.1.180, 2.3.1.41
   Butyryl-ACP + Malonyl-acyl-carrierprotein- → CO2 + 3-Oxohexanoyl-[acp] + ACP  (cytosol)
   Genes: AUO94_RS16735 and AUO94_RS05065 and AUO94_RS13605 and AUO94_RS13610
   KEGG R04952

3. (3R)-3-Hydroxyhexanoyl-[acyl-carrier-protein]:NADP+ oxidoreductase (rxn05337_c0), EC 1.1.1.100, 2.3.1.85, 2.3.1.86
   NADP + D-3-Hydroxyhexanoyl-[acp] ⇌ NADPH + 3-Oxohexanoyl-[acp]  (cytosol)
   Genes: AUO94_RS14620 and AUO94_RS15495 and AUO94_RS04500 and AUO94_RS09805 and AUO94_RS09050 and AUO94_RS12710 and AUO94_RS12820 and AUO94_RS10335 and AUO94_RS00420 and AUO94_RS13200 and AUO94_RS00160 and AUO94_RS13465 and AUO94_RS04890 and AUO94_RS04995
   KEGG R04953

4. [Acyl-carrier-protein] acetyltransferase (rxn05458_c0)
   CoA + H+ + hexadecanoyl-acp ⇌ Palmitoyl-CoA + ACP  (cytosol)
   Genes: AUO94_RS14615

5. Malonyl-CoA:[acyl-carrier-protein] S-malonyltransferase (rxn05465_c0), EC 2.3.1.39, 2.3.1.85, 2.3.1.86
   H+ + Malonyl-CoA + ACP ⇌ CoA + Malonyl-acyl-carrierprotein-  (cytosol)
   Genes: AUO94_RS14615
   KEGG R01626

6. hexanoyl-[acyl-carrier protein]:malonyl-[acyl-carrier-protein] C-acyltransferase (decarboxylating) (rxn05350_c0), EC 2.3.1.179, 2.3.1.180, 2.3.1.41
   H+ + Hexanoyl-ACP + Malonyl-acyl-carrierprotein- → CO2 + 3-oxooctanoyl-acp + ACP  (cytosol)
   Genes: AUO94_RS16735 and AUO94_RS05065 and AUO94_RS13605 and AUO94_RS13610
   KEGG R04957

7. (3R)-3-Hydroxyoctanoyl-[acyl-carrier-protein]:NADP+ oxidoreductase (rxn05341_c0), EC 1.1.1.100, 2.3.1.85, 2.3.1.86
   NADP + (R)-3-Hydroxyoctanoyl-[acyl-carrier protein] ⇌ NADPH + H+ + 3-oxooctanoyl-acp  (cytosol)
   Genes: AUO94_RS04890 and AUO94_RS15495 and AUO94_RS09805 and AUO94_RS04500 and AUO94_RS09050 and AUO94_RS12710 and AUO94_RS12820 and AUO94_RS10335 and AUO94_RS00420 and AUO94_RS13200 and AUO94_RS00160 and AUO94_RS13465 and AUO94_RS14620 and AUO94_RS04995
   KEGG R04536

8. acetyl-CoA:[acyl-carrier-protein] S-acetyltransferase (rxn05349_c0), EC 2.3.1.179, 2.3.1.180, 2.3.1.38
   Acetyl-CoA + ACP ⇌ CoA + Acetyl-ACP  (cytosol)
   Genes: AUO94_RS16735 and AUO94_RS05065 and AUO94_RS13605 and AUO94_RS13610
   KEGG R01624

9. Acyl-[acyl-carrier-protein]:malonyl-[acyl-carrier-protein] C-acyltransferase (decarboxylating) (rxn05347_c0), EC 2.3.1.179, 2.3.1.180, 2.3.1.41
   Malonyl-acyl-carrierprotein- + Acetyl-ACP → CO2 + Acetoacetyl-ACP + ACP  (cytosol)
   Genes: AUO94_RS16735 and AUO94_RS05065 and AUO94_RS13605 and AUO94_RS13610
   KEGG R04355

10. (3R)-3-Hydroxybutanoyl-[acyl-carrier protein]:NADP+ oxidoreductase (rxn05339_c0), EC 1.1.1.100, 2.3.1.85, 2.3.1.86
   NADP + (R)-3-Hydroxybutanoyl-[acyl-carrier protein] ⇌ NADPH + Acetoacetyl-ACP  (cytosol)
   Genes: AUO94_RS14620 and AUO94_RS04890 and AUO94_RS15495 and AUO94_RS09050 and AUO94_RS09805 and AUO94_RS04500 and AUO94_RS12820 and AUO94_RS12710 and AUO94_RS10335 and AUO94_RS00420 and AUO94_RS13200 and AUO94_RS13465 and AUO94_RS00160 and AUO94_RS04995
   KEGG R04533

11. Decanoyl-[acyl-carrier protein]:malonyl-[acyl-carrier-protein] C-acyltransferase (decarboxylating) (rxn05348_c0), EC 2.3.1.179, 2.3.1.180, 2.3.1.41
   Decanoyl-ACP + Malonyl-acyl-carrierprotein- → CO2 + 3-oxododecanoyl-acp + ACP  (cytosol)
   Genes: AUO94_RS16735 and AUO94_RS05065 and AUO94_RS13605 and AUO94_RS13610
   KEGG R04963

12. (3R)-3-Hydroxydodecanoyl-[acyl-carrier-protein]:NADP+ oxidoreductase (rxn05340_c0), EC 1.1.1.100, 2.3.1.85, 2.3.1.86
   NADP + D-3-Hydroxydodecanoyl-[acp] ⇌ NADPH + 3-oxododecanoyl-acp  (cytosol)
   Genes: AUO94_RS04890 and AUO94_RS15495 and AUO94_RS09050 and AUO94_RS04500 and AUO94_RS09805 and AUO94_RS12820 and AUO94_RS12710 and AUO94_RS10335 and AUO94_RS00420 and AUO94_RS13200 and AUO94_RS00160 and AUO94_RS13465 and AUO94_RS14620 and AUO94_RS04995
   KEGG R04964

13. dodecanoyl-[acyl-carrier-protein]:malonyl-[acyl-carrier-protein] C-acyltransferase (decarboxylating) (rxn05345_c0), EC 2.3.1.179, 2.3.1.180, 2.3.1.41
   Dodecanoyl-ACP + Malonyl-acyl-carrierprotein- → CO2 + 3-oxotetradecanoyl-acp + ACP  (cytosol)
   Genes: AUO94_RS16735 and AUO94_RS05065 and AUO94_RS13605 and AUO94_RS13610
   KEGG R04726

14. (3R)-3-Hydroxytetradecanoyl-[acyl-carrier-protein]:NADP+ oxidoreductase (rxn05342_c0), EC 1.1.1.100, 2.3.1.85, 2.3.1.86
   NADP + HMA ⇌ NADPH + 3-oxotetradecanoyl-acp  (cytosol)
   Genes: AUO94_RS14620 and AUO94_RS15495 and AUO94_RS04500 and AUO94_RS09805 and AUO94_RS09050 and AUO94_RS12710 and AUO94_RS12820 and AUO94_RS10335 and AUO94_RS00420 and AUO94_RS13200 and AUO94_RS00160 and AUO94_RS13465 and AUO94_RS04890 and AUO94_RS04995
   KEGG R04566

15. Tetradecanoyl-[acyl-carrier protein]:malonyl-[acyl-carrier-protein] C-acyltransferase (decarboxylating) (rxn05344_c0), EC 2.3.1.179, 2.3.1.180, 2.3.1.41
   Myristoyl-ACP + Malonyl-acyl-carrierprotein- → CO2 + 3-oxohexadecanoyl-acp + ACP  (cytosol)
   Genes: AUO94_RS16735 and AUO94_RS05065 and AUO94_RS13605 and AUO94_RS13610
   KEGG R04968

16. (3R)-3-Hydroxypalmitoyl-[acyl-carrier-protein]:NADP+ oxidoreductase (rxn05336_c0), EC 1.1.1.100, 2.3.1.85, 2.3.1.86
   NADP + R-3-hydroxypalmitoyl-acyl-carrierprotein- ⇌ NADPH + 3-oxohexadecanoyl-acp  (cytosol)
   Genes: AUO94_RS04890 and AUO94_RS14620 and AUO94_RS15495 and AUO94_RS09050 and AUO94_RS04500 and AUO94_RS09805 and AUO94_RS12820 and AUO94_RS12710 and AUO94_RS10335 and AUO94_RS00420 and AUO94_RS13200 and AUO94_RS13465 and AUO94_RS00160 and AUO94_RS04995
   KEGG R04543

17. Octanoyl-[acyl-carrier protein]:malonyl-[acyl-carrier-protein] C-acyltransferase (decarboxylating) (rxn05343_c0), EC 2.3.1.179, 2.3.1.180, 2.3.1.41
   Octanoyl-ACP + Malonyl-acyl-carrierprotein- → CO2 + 3-oxodecanoyl-acp + ACP  (cytosol)
   Genes: AUO94_RS16735 and AUO94_RS05065 and AUO94_RS13605 and AUO94_RS13610
   KEGG R04960

18. (3R)-3-Hydroxydecanoyl-[acyl-carrier-protein]:NADP+ oxidoreductase (rxn05338_c0), EC 1.1.1.100, 2.3.1.85, 2.3.1.86
   NADP + (R)-3-Hydroxydecanoyl-[acyl-carrier protein] ⇌ NADPH + H+ + 3-oxodecanoyl-acp  (cytosol)
   Genes: AUO94_RS04890 and AUO94_RS15495 and AUO94_RS09805 and AUO94_RS04500 and AUO94_RS09050 and AUO94_RS12710 and AUO94_RS12820 and AUO94_RS10335 and AUO94_RS00420 and AUO94_RS13200 and AUO94_RS00160 and AUO94_RS13465 and AUO94_RS14620 and AUO94_RS04995
   KEGG R04534

19. biotin-carboxyl-carrier-protein:carbon-dioxide ligase (ADP-forming) (rxn06672_c0), EC 6.3.4.14
   ATP + H2CO3 + Holo-[carboxylase] ⇌ ADP + Phosphate + H+ + Carboxybiotin-carboxyl-carrier protein  (cytosol)
   Genes: AUO94_RS01020 and AUO94_RS01025 and AUO94_RS15395
   KEGG R04385

20. Dodecanoyl-[acyl-carrier protein]:malonyl-CoA C-acyltransferase(decarboxylating, oxoacyl- and enoyl-reducing) (rxn05324_c0), EC 1.3.1.9, 2.3.1.86
   NADH + 2 H+ + (2E)-Dodecenoyl-[acp] → NAD + Dodecanoyl-ACP  (cytosol)
   Genes: AUO94_RS13750
   KEGG R04724

21. Tetradecanoyl-[acyl-carrier protein]:malonyl-CoA C-acyltransferase(decarboxylating, oxoacyl- and enoyl-reducing and thioester-hydrolysing) (rxn05351_c0), EC 1.3.1.10, 2.3.1.85
   NADPH + 2 H+ + (2E)-Tetradecenoyl-[acp] → NADP + Myristoyl-ACP  (cytosol)
   Genes: AUO94_RS03960
   KEGG R04967

22. Decanoyl-[acyl-carrier protein]:malonyl-CoA C-acyltransferase(decarboxylating, oxoacyl- and enoyl-reducing) (rxn05327_c0), EC 1.3.1.9, 2.3.1.86
   NADH + 2 H+ + (2E)-Decenoyl-[acp] → NAD + Decanoyl-ACP  (cytosol)
   Genes: AUO94_RS13750
   KEGG R04961

23. Decanoyl-[acyl-carrier protein]:malonyl-CoA C-acyltransferase(decarboxylating, oxoacyl- and enoyl-reducing and thioester-hydrolysing) (rxn05356_c0), EC 1.3.1.10, 2.3.1.85
   NADPH + 2 H+ + (2E)-Decenoyl-[acp] → NADP + Decanoyl-ACP  (cytosol)
   Genes: AUO94_RS03960
   KEGG R04962

24. Butyryl-[acyl-carrier protein]:malonyl-CoA C-acyltransferase(decarboxylating, oxoacyl- and enoyl-reducing) (rxn05322_c0), EC 1.3.1.9, 2.3.1.86
   NADH + 2 H+ + But-2-enoyl-[acyl-carrier protein] → NAD + Butyryl-ACP  (cytosol)
   Genes: AUO94_RS13750
   KEGG R04429

25. rxn07579 (rxn07579_c0), EC 1.3.1.-, 1.3.1.9
   NADH + H+ + (2E)-Octadecenoyl-[acp] ⇌ NAD + Stearoyl-[acyl-carrier protein]  (cytosol)
   Genes: AUO94_RS13750
   KEGG R07765

26. fatty-acid--CoA ligase (hexadecenoate), peroxisomal (rxn09450_c0)
   ATP + CoA + hexadecenoate → PPi + AMP + Hexadecenoyl-CoA  (cytosol)
   Genes: AUO94_RS11190 and AUO94_RS04880 and AUO94_RS06560 and AUO94_RS04720 and AUO94_RS07150 and AUO94_RS05090 and AUO94_RS00300 and AUO94_RS01990 and AUO94_RS06395 and AUO94_RS03460 and AUO94_RS02765 and AUO94_RS00285

27. Hexanoyl-[acyl-carrier protein]:oxoacyl- and enoyl-reducing and thioester-hydrolysing) (rxn05357_c0), EC 1.3.1.10, 1.3.1.39, 2.3.1.85
   NADPH + H+ + (2E)-Hexenoyl-[acp] → NADP + Hexanoyl-ACP  (cytosol)
   Genes: AUO94_RS03960
   KEGG R04956

28. Octanoyl-[acyl-carrier protein]:malonyl-CoA C-acyltransferase(decarboxylating, oxoacyl- and enoyl-reducing) (rxn05325_c0), EC 1.3.1.9, 2.3.1.86
   NADH + H+ + (2E)-Octenoyl-[acp] → NAD + Octanoyl-ACP  (cytosol)
   Genes: AUO94_RS13750
   KEGG R04958

29. Palmitate:CoA ligase (AMP-forming) (rxn00947_c0), EC 6.2.1.3
   ATP + CoA + Palmitate → PPi + AMP + H+ + Palmitoyl-CoA  (cytosol)
   Genes: AUO94_RS11190 and AUO94_RS04880 and AUO94_RS06560 and AUO94_RS06395 and AUO94_RS07150 and AUO94_RS03460 and AUO94_RS05090 and AUO94_RS01990 and AUO94_RS00300 and AUO94_RS04720 and AUO94_RS02765 and AUO94_RS00285
   KEGG R01280

30. Hexadecanoyl-[acyl-carrier protein:malonyl-CoA C-acyltransferase(decarboxylating, oxoacyl- and enoyl-reducing and thioester-hydrolysing) (rxn05354_c0), EC 1.3.1.10, 2.3.1.85
   NADPH + H+ + (2E)-Hexadecenoyl-[acp] → NADP + hexadecanoyl-acp  (cytosol)
   Genes: AUO94_RS03960
   KEGG R04970

31. Dodecanoyl-[acyl-carrier protein]: malonyl-CoA C-acyltransferase(decarboxylating, oxoacyl- and enoyl-reducing and thioester-hydrolysing) (rxn05355_c0), EC 1.3.1.10, 1.3.1.39, 2.3.1.85
   NADPH + 2 H+ + (2E)-Dodecenoyl-[acp] → NADP + Dodecanoyl-ACP  (cytosol)
   Genes: AUO94_RS03960
   KEGG R04725

32. Hexadecanoyl-[acyl-carrier protein]:malonyl-CoA C-acyltransferase(decarboxylating, oxoacyl- and enoyl-reducing) (rxn05328_c0), EC 1.3.1.9, 2.3.1.86
   NADH + H+ + (2E)-Hexadecenoyl-[acp] → NAD + hexadecanoyl-acp  (cytosol)
   Genes: AUO94_RS13750
   KEGG R04969

33. Tetradecanoyl-[acyl-carrier protein]:malonyl-CoA C-acyltransferase(decarboxylating, oxoacyl- and enoyl-reducing) (rxn05323_c0), EC 1.3.1.9, 2.3.1.86
   NADH + 2 H+ + (2E)-Tetradecenoyl-[acp] → NAD + Myristoyl-ACP  (cytosol)
   Genes: AUO94_RS13750
   KEGG R04966

34. Octanoyl-[acyl-carrier protein]:malonyl-CoA C-acyltransferase(decarboxylating, oxoacyl- and enoyl-reducing and thioester-hydrolysing) (rxn05352_c0), EC 1.3.1.10, 1.3.1.39, 2.3.1.85
   NADPH + H+ + (2E)-Octenoyl-[acp] → NADP + Octanoyl-ACP  (cytosol)
   Genes: AUO94_RS03960
   KEGG R04959

35. Hexanoyl-[acyl-carrier protein]:malonyl-CoA C-acyltransferase(decarboxylating, oxoacyl- and enoyl-reducing) (rxn05326_c0), EC 1.3.1.9, 2.3.1.86
   NADH + H+ + (2E)-Hexenoyl-[acp] → NAD + Hexanoyl-ACP  (cytosol)
   Genes: AUO94_RS13750
   KEGG R04955

Genes: AUO94_RS03960, AUO94_RS16735, AUO94_RS05065, AUO94_RS13605, AUO94_RS13610, AUO94_RS01020, AUO94_RS01025, AUO94_RS15395, AUO94_RS13750, AUO94_RS14615, AUO94_RS04890, AUO94_RS14620, AUO94_RS15495, AUO94_RS09050, AUO94_RS04500, AUO94_RS09805, AUO94_RS12820, AUO94_RS12710, AUO94_RS10335, AUO94_RS00420, AUO94_RS13200, AUO94_RS13465, AUO94_RS00160, AUO94_RS04995, AUO94_RS11190, AUO94_RS04880, AUO94_RS06560, AUO94_RS04720, AUO94_RS07150, AUO94_RS05090, AUO94_RS00300, AUO94_RS01990, AUO94_RS06395, AUO94_RS03460, AUO94_RS02765, AUO94_RS00285